One subsystem of SRR9275409.asm1 (Gibbons-Lab/2021_microbiome_course_data), a genome-scale metabolic model of an organism or community that the file does not name: 191 reactions and 72 genes (part 2 of 2).
The model file names no subsystems; reactions are grouped by the subsystem or pathway that their identifiers have in BiGG, VMH, KEGG or MetaCyc, so a group may be only a fragment of its pathway.

107. Phosphatidate transport via ABC system (n-C14:1, periplasm)
   ATP [cytosol] + H2O [cytosol] + 1,2-ditetradec-7-enoyl-sn-glycerol 3-phosphate [cytosol] → ADP [cytosol] + H+ [cytosol] + 1,2-ditetradec-7-enoyl-sn-glycerol 3-phosphate [periplasm] + Phosphate [cytosol]
   Genes: k141_88_108

108. Phosphatidate transport via ABC system (n-C16:0, periplasm)
   ATP [cytosol] + H2O [cytosol] + 1,2-dihexadecanoyl-sn-glycerol 3-phosphate [cytosol] → ADP [cytosol] + H+ [cytosol] + 1,2-dihexadecanoyl-sn-glycerol 3-phosphate [periplasm] + Phosphate [cytosol]
   Genes: k141_88_108

109. Phosphatidate transport via ABC system (n-C16:1, periplasm)
   ATP [cytosol] + H2O [cytosol] + 1,2-dihexadec-9-enoyl-sn-glycerol 3-phosphate [cytosol] → ADP [cytosol] + H+ [cytosol] + 1,2-dihexadec-9-enoyl-sn-glycerol 3-phosphate [periplasm] + Phosphate [cytosol]
   Genes: k141_88_108

110. Phosphatidate transport via ABC system (n-C18:0, periplasm)
   ATP [cytosol] + H2O [cytosol] + 1,2-dioctadecanoyl-sn-glycerol 3-phosphate [cytosol] → ADP [cytosol] + H+ [cytosol] + 1,2-dioctadecanoyl-sn-glycerol 3-phosphate [periplasm] + Phosphate [cytosol]
   Genes: k141_88_108

111. Phosphatidate transport via ABC system (n-C18:1, periplasm)
   ATP [cytosol] + H2O [cytosol] + 1,2-dioctadec-11-enoyl-sn-glycerol 3-phosphate [cytosol] → ADP [cytosol] + H+ [cytosol] + 1,2-dioctadec-11-enoyl-sn-glycerol 3-phosphate [periplasm] + Phosphate [cytosol]
   Genes: k141_88_108

112. Phosphatidylethanolamine transport via ABC system (n-C12:0, periplasm)
   ATP [cytosol] + H2O [cytosol] + Phosphatidylethanolamine (didodecanoyl, n-C12:0) [cytosol] → ADP [cytosol] + H+ [cytosol] + Phosphatidylethanolamine (didodecanoyl, n-C12:0) [periplasm] + Phosphate [cytosol]
   Genes: k141_88_108

113. Phosphatidylethanolamine transport via ABC system (n-C14:0, periplasm)
   ATP [cytosol] + H2O [cytosol] + Phosphatidylethanolamine (ditetradecanoyl, n-C14:0) [cytosol] → ADP [cytosol] + H+ [cytosol] + Phosphatidylethanolamine (ditetradecanoyl, n-C14:0) [periplasm] + Phosphate [cytosol]
   Genes: k141_88_108

114. Phosphatidylethanolamine transport via ABC system (n-C14:1, periplasm)
   ATP [cytosol] + H2O [cytosol] + Phosphatidylethanolamine (ditetradec-7-enoyl, n-C14:1) [cytosol] → ADP [cytosol] + H+ [cytosol] + Phosphatidylethanolamine (ditetradec-7-enoyl, n-C14:1) [periplasm] + Phosphate [cytosol]
   Genes: k141_88_108

115. Phosphatidylethanolamine transport via ABC system (n-C16:0, periplasm)
   ATP [cytosol] + H2O [cytosol] + Phosphatidylethanolamine (dihexadecanoyl, n-C16:0) [cytosol] → ADP [cytosol] + H+ [cytosol] + Phosphatidylethanolamine (dihexadecanoyl, n-C16:0) [periplasm] + Phosphate [cytosol]
   Genes: k141_88_108

116. Phosphatidylethanolamine transport via ABC system (n-C16:1, periplasm)
   ATP [cytosol] + H2O [cytosol] + Phosphatidylethanolamine (dihexadec-9enoyl, n-C16:1) [cytosol] → ADP [cytosol] + H+ [cytosol] + Phosphatidylethanolamine (dihexadec-9enoyl, n-C16:1) [periplasm] + Phosphate [cytosol]
   Genes: k141_88_108

117. Phosphatidylethanolamine transport via ABC system (n-C18:0, periplasm)
   ATP [cytosol] + H2O [cytosol] + Phosphatidylethanolamine (dioctadecanoyl, n-C18:0) [cytosol] → ADP [cytosol] + H+ [cytosol] + Phosphatidylethanolamine (dioctadecanoyl, n-C18:0) [periplasm] + Phosphate [cytosol]
   Genes: k141_88_108

118. Phosphatidylethanolamine transport via ABC system (n-C18:1, periplasm)
   ATP [cytosol] + H2O [cytosol] + Phosphatidylethanolamine (dioctadec-11-enoyl, n-C18:1) [cytosol] → ADP [cytosol] + H+ [cytosol] + Phosphatidylethanolamine (dioctadec-11-enoyl, n-C18:1) [periplasm] + Phosphate [cytosol]
   Genes: k141_88_108

119. Phosphatidylglycerol transport via ABC system (n-C12:0, periplasm)
   ATP [cytosol] + H2O [cytosol] + Phosphatidylglycerol (didodecanoyl, n-C12:0) [cytosol] → ADP [cytosol] + H+ [cytosol] + Phosphatidylglycerol (didodecanoyl, n-C12:0) [periplasm] + Phosphate [cytosol]
   Genes: k141_88_108

120. Phosphatidylglycerol transport via ABC system (n-C14:0, periplasm)
   ATP [cytosol] + H2O [cytosol] + Phosphatidylglycerol (ditetradecanoyl, n-C14:0) [cytosol] → ADP [cytosol] + H+ [cytosol] + Phosphatidylglycerol (ditetradecanoyl, n-C14:0) [periplasm] + Phosphate [cytosol]
   Genes: k141_88_108

121. Phosphatidylglycerol transport via ABC system (n-C14:1, periplasm)
   ATP [cytosol] + H2O [cytosol] + Phosphatidylglycerol (ditetradec-7-enoyl, n-C14:1) [cytosol] → ADP [cytosol] + H+ [cytosol] + Phosphatidylglycerol (ditetradec-7-enoyl, n-C14:1) [periplasm] + Phosphate [cytosol]
   Genes: k141_88_108

122. Phosphatidylglycerol transport via ABC system (n-C16:0, periplasm)
   ATP [cytosol] + H2O [cytosol] + Phosphatidylglycerol (dihexadecanoyl, n-C16:0) [cytosol] → ADP [cytosol] + H+ [cytosol] + Phosphatidylglycerol (dihexadecanoyl, n-C16:0) [periplasm] + Phosphate [cytosol]
   Genes: k141_88_108

123. Phosphatidylglycerol transport via ABC system (n-C16:1, periplasm)
   ATP [cytosol] + H2O [cytosol] + Phosphatidylglycerol (dihexadec-9-enoyl, n-C16:1) [cytosol] → ADP [cytosol] + H+ [cytosol] + Phosphatidylglycerol (dihexadec-9-enoyl, n-C16:1) [periplasm] + Phosphate [cytosol]
   Genes: k141_88_108

124. Phosphatidylglycerol transport via ABC system (n-C18:0, periplasm)
   ATP [cytosol] + H2O [cytosol] + Phosphatidylglycerol (dioctadecanoyl, n-C18:0) [cytosol] → ADP [cytosol] + H+ [cytosol] + Phosphatidylglycerol (dioctadecanoyl, n-C18:0) [periplasm] + Phosphate [cytosol]
   Genes: k141_88_108

125. Phosphatidylglycerol transport via ABC system (n-C18:1, periplasm)
   ATP [cytosol] + H2O [cytosol] + Phosphatidylglycerol (dioctadec-11-enoyl, n-C18:1) [cytosol] → ADP [cytosol] + H+ [cytosol] + Phosphatidylglycerol (dioctadec-11-enoyl, n-C18:1) [periplasm] + Phosphate [cytosol]
   Genes: k141_88_108

126. Phosphatidylglycerophosphate transport via ABC system (n-C18:0, periplasm)
   ATP [cytosol] + H2O [cytosol] + Phosphatidylglycerophosphate (dioctadecanoyl, n-C18:0) [cytosol] → ADP [cytosol] + H+ [cytosol] + Phosphatidylglycerophosphate (dioctadecanoyl, n-C18:0) [periplasm] + Phosphate [cytosol]
   Genes: k141_88_108

127. Phosphatidylglycerophosphate transport via ABC system (n-C18:1, periplasm)
   ATP [cytosol] + H2O [cytosol] + Phosphatidylglycerophosphate (dioctadec-11-enoyl, n-C18:1) [cytosol] → ADP [cytosol] + H+ [cytosol] + Phosphatidylglycerophosphate (dioctadec-11-enoyl, n-C18:1) [periplasm] + Phosphate [cytosol]
   Genes: k141_88_108

128. Phosphate transport in via three Na+ symporter (periplasm)
   3 Sodium [periplasm] + Phosphate [periplasm] → 3 Sodium [cytosol] + Phosphate [cytosol]
   Genes: k141_24_62

129. Inorganic diphosphatase (one proton translocation) (periplasm), EC 3.6.1.1
   H2O [cytosol] + Diphosphate [cytosol] → H+ [periplasm] + 2 Phosphate [cytosol]
   Genes: k141_90_91

130. Na+/Propionate symporter (periplasm)
   Sodium [periplasm] + Propionate (n-C3:0) [periplasm] → Sodium [cytosol] + Propionate (n-C3:0) [cytosol]

131. Propanol transport in via proton symport (periplasm)
   H+ [periplasm] + 1-Propanol [periplasm] → H+ [cytosol] + 1-Propanol [cytosol]

132. L-Prolinylglycine (Pro-Gly) transport via ABC system (periplasm)
   ATP [cytosol] + H2O [cytosol] + L-Prolinylglycine [periplasm] → ADP [cytosol] + H+ [cytosol] + Phosphate [cytosol] + L-Prolinylglycine [cytosol]

133. L-proline transport via ABC system (periplasm)
   ATP [cytosol] + H2O [cytosol] + L-Proline [periplasm] → ADP [cytosol] + H+ [cytosol] + Phosphate [cytosol] + L-Proline [cytosol]
   Genes: k141_133_6 or k141_133_8 or k141_33_42 or (k141_33_42 and k141_33_43)

134. Putrescine transport via ABC system (periplasm), EC 3.6.3.31
   ATP [cytosol] + H2O [cytosol] + Putrescine [periplasm] → ADP [cytosol] + H+ [cytosol] + Phosphate [cytosol] + Putrescine [cytosol]
   Genes: k141_105_13 or (k141_105_13 and k141_105_15) or (k141_105_15 and k141_26_42) or (k141_105_13 and k141_105_14 and k141_105_15) or (k141_105_14 and k141_105_15 and k141_26_42)

135. Putrescine transport in via proton symport
   H+ [periplasm] + Putrescine [periplasm] → H+ [cytosol] + Putrescine [cytosol]
   Genes: k141_68_143

136. Pyruvate transport via sodium symport
   Sodium [periplasm] + Pyruvate [periplasm] → Sodium [cytosol] + Pyruvate [cytosol]

137. P methyltoluene passive diffusion
   P-methyltoluene [periplasm] → P-methyltoluene [cytosol]

138. D-ribose transport via ABC system (periplasm), EC 3.6.3.17
   ATP [cytosol] + H2O [cytosol] + D-Ribose [periplasm] → ADP [cytosol] + H+ [cytosol] + Phosphate [cytosol] + D-Ribose [cytosol]
   Genes: k141_101_50 or k141_133_78 or k141_33_102 or (k141_133_78 and k141_33_102)

139. L-rhamnose transport via proton symport (periplasm)
   H+ [periplasm] + L-Rhamnose [periplasm] → H+ [cytosol] + L-Rhamnose [cytosol]
   Genes: k141_34_41

140. Salmochelin S4 transport via ABC system periplasm
   ATP [cytosol] + H2O [cytosol] + Salmochelin-S4 [cytosol] → ADP [cytosol] + H+ [cytosol] + Phosphate [cytosol] + Salmochelin-S4 [periplasm]
   Genes: k141_88_108

141. Sulfite transport via ABC system (periplasm)
   ATP [cytosol] + H2O [cytosol] + Sulfite [periplasm] → ADP [cytosol] + H+ [cytosol] + Phosphate [cytosol] + Sulfite [cytosol]
   Genes: k141_106_10 or (k141_105_15 and k141_133_6)

142. Sulfate transport via sodium symport
   Sodium [periplasm] + Sulfate [periplasm] → Sodium [cytosol] + Sulfate [cytosol]
   Genes: k141_133_26

143. Spermidine transport via ABC system (periplasm), EC 3.6.3.31
   ATP [cytosol] + H2O [cytosol] + Spermidine [periplasm] → ADP [cytosol] + H+ [cytosol] + Phosphate [cytosol] + Spermidine [cytosol]
   Genes: k141_105_13 or (k141_105_13 and k141_105_15) or (k141_105_13 and k141_105_14 and k141_105_15)

144. D-tartrate transport via proton symport (3 H) (periplasm)
   3 H+ [periplasm] + D-tartrate [periplasm] → 3 H+ [cytosol] + D-tartrate [cytosol]
   Genes: k141_151_171

145. Taurine transport via ABC system (periplasm), EC 3.6.3.36
   ATP [cytosol] + H2O [cytosol] + Taurine [periplasm] → ADP [cytosol] + H+ [cytosol] + Phosphate [cytosol] + Taurine [cytosol]
   Genes: k141_142_5

146. Thymidine transport in via proton symport (periplasm)
   H+ [periplasm] + Thymidine [periplasm] → H+ [cytosol] + Thymidine [cytosol]
   Genes: k141_142_22

147. L-threonine transport via ABC system (periplasm)
   ATP [cytosol] + H2O [cytosol] + L-Threonine [periplasm] → ADP [cytosol] + H+ [cytosol] + Phosphate [cytosol] + L-Threonine [cytosol]
   Genes: k141_133_8 or (k141_133_8 and k141_33_102)

148. Trinitrotoluene transport via diffusion  periplasm to cytosol  irreversible
   2 4 6 Trinitrotoluene [periplasm] → 2 4 6 Trinitrotoluene [cytosol]

149. Tetracycline transport
   H+ [periplasm] + Tetracycline [periplasm] → H+ [cytosol] + Tetracycline [cytosol]

150. Uric acid transporter
   H+ [periplasm] + Urate [periplasm] → H+ [cytosol] + Urate [cytosol]
   Genes: k141_162_68

151. Uracil transport in via proton symport (periplasm)
   H+ [periplasm] + Uracil [periplasm] → H+ [cytosol] + Uracil [cytosol]
   Genes: k141_162_68

152. Uridine transport in via proton symport (periplasm)
   H+ [periplasm] + Uridine [periplasm] → H+ [cytosol] + Uridine [cytosol]
   Genes: k141_142_22

153. L-valine transport via ABC system (periplasm)
   ATP [cytosol] + H2O [cytosol] + L-Valine [periplasm] → ADP [cytosol] + H+ [cytosol] + Phosphate [cytosol] + L-Valine [cytosol]
   Genes: k141_0_19 or k141_133_6 or k141_133_8 or (k141_111_134 and k141_133_8) or (k141_133_8 and k141_33_102)

154. Xanthine transport in via proton symport (periplasm)
   H+ [periplasm] + Xanthine [periplasm] → H+ [cytosol] + Xanthine [cytosol]
   Genes: k141_162_68

155. Xanthosine transport via proton symport (periplasm)
   H+ [periplasm] + Xanthosine [periplasm] → H+ [cytosol] + Xanthosine [cytosol]
   Genes: k141_142_22

156. D-xylose transport via ABC system (periplasm)
   ATP [cytosol] + H2O [cytosol] + D-Xylose [periplasm] → ADP [cytosol] + H+ [cytosol] + Phosphate [cytosol] + D-Xylose [cytosol]
   Genes: k141_151_167

157. D-xylose transport in via proton symport (periplasm)
   H+ [periplasm] + D-Xylose [periplasm] → H+ [cytosol] + D-Xylose [cytosol]
   Genes: k141_23_47 or k141_32_11

158. Autoinducer-2 ABC transporter
   ATP [cytosol] + H2O [cytosol] + (2R,4S)-2-methyl-2,3,3,4-tetrahydroxytetrahydrofuran [periplasm] → ADP [cytosol] + H+ [cytosol] + (2R,4S)-2-methyl-2,3,3,4-tetrahydroxytetrahydrofuran [cytosol] + Phosphate [cytosol]
   Genes: k141_33_102

159. Quorum signal AI-2 exporter
   (2R,4S)-2-methyl-2,3,3,4-tetrahydroxytetrahydrofuran [cytosol] → (2R,4S)-2-methyl-2,3,3,4-tetrahydroxytetrahydrofuran [periplasm]

160. L-alanine transport via ABC system (periplasm)
   L-Alanine [periplasm] + ATP [cytosol] + H2O [cytosol] → ADP [cytosol] + L-Alanine [cytosol] + H+ [cytosol] + Phosphate [cytosol]
   Genes: k141_133_8 or (k141_133_8 and k141_33_102)

161. L-alanine export via facilited diffusion
   L-Alanine [cytosol] → L-Alanine [periplasm]

162. L-alanine transport in via sodium symport (periplasm)
   L-Alanine [periplasm] + Sodium [periplasm] → L-Alanine [cytosol] + Sodium [cytosol]
   Genes: k141_0_71

163. Lysine/Cadaverine antiporter (periplasm)
   1,5-Diaminopentane [cytosol] + H+ [periplasm] + L-Lysine [periplasm] → 1,5-Diaminopentane [periplasm] + H+ [cytosol] + L-Lysine [cytosol]

164. L-lysine transport out via proton antiport (cytoplasm to periplasm)
   H+ [periplasm] + L-Lysine [cytosol] → H+ [cytosol] + L-Lysine [periplasm]
   Genes: k141_43_97

165. L-lysine transport via ABC system (periplasm), EC 3.6.3.21
   ATP [cytosol] + H2O [cytosol] + L-Lysine [periplasm] → ADP [cytosol] + H+ [cytosol] + L-Lysine [cytosol] + Phosphate [cytosol]
   Genes: k141_108_79 or k141_111_12 or k141_142_26 or k141_26_42

166. Cadmium (Cd+2) transport out via proton antiport (periplasm)
   Cadmium [cytosol] + H+ [periplasm] + Potassium [periplasm] → Cadmium [periplasm] + H+ [cytosol] + Potassium [cytosol]
   Genes: k141_0_23 or (k141_0_22 and k141_0_23) or (k141_0_23 and k141_88_90) or (k141_0_22 and k141_0_23 and k141_88_90)

167. Ammonium transport out via K+ antiport (periplasm)
   Potassium [cytosol] + Ammonium [periplasm] → Potassium [periplasm] + Ammonium [cytosol]
   Genes: k141_111_166

168. Cobalt transport out via proton antiporter (periplasm)
   Co2+ [cytosol] + H+ [periplasm] + Potassium [periplasm] → Co2+ [periplasm] + H+ [cytosol] + Potassium [cytosol]
   Genes: k141_0_23 or (k141_0_22 and k141_0_23) or (k141_0_23 and k141_88_90) or (k141_0_22 and k141_0_23 and k141_88_90)

169. Iron(II) transport out via antiport (periplasm)
   Fe2+ [cytosol] + H+ [periplasm] + Potassium [periplasm] → Fe2+ [periplasm] + H+ [cytosol] + Potassium [cytosol]
   Genes: k141_0_23 or (k141_0_22 and k141_0_23) or (k141_0_23 and k141_88_90) or (k141_0_22 and k141_0_23 and k141_88_90)

170. Iron (II) transport via ABC system (GTP) (periplasm)
   Fe2+ [periplasm] + GTP [cytosol] + H2O [cytosol] → Fe2+ [cytosol] + GDP [cytosol] + H+ [cytosol] + Phosphate [cytosol]
   Genes: k141_102_72

171. H+/K+ gastric/non-gastric P-ATPase and ABC ATPase (periplasm), EC 3.6.3.10, 3.6.3.12
   ATP [cytosol] + H2O [cytosol] + Potassium [periplasm] → ADP [cytosol] + H+ [periplasm] + Potassium [cytosol] + Phosphate [cytosol]
   Genes: k141_33_38 and k141_33_39

172. Nickel transport out via antiport (periplasm)
   H+ [periplasm] + Potassium [periplasm] + Nickel [cytosol] → H+ [cytosol] + Potassium [cytosol] + Nickel [periplasm]
   Genes: k141_0_23 or (k141_0_22 and k141_0_23) or (k141_0_23 and k141_88_90) or (k141_0_22 and k141_0_23 and k141_88_90)

173. Zinc transport out via antiport (periplasm)
   H+ [periplasm] + Potassium [periplasm] + Zinc [cytosol] → H+ [cytosol] + Potassium [cytosol] + Zinc [periplasm]
   Genes: k141_0_23 or (k141_0_22 and k141_0_23) or (k141_0_23 and k141_88_90) or (k141_0_22 and k141_0_23 and k141_88_90)

174. Chromate transport via ABC system (periplasm)
   ATP [cytosol] + Chromate [periplasm] + H2O [cytosol] → ADP [cytosol] + Chromate [cytosol] + H+ [cytosol] + Phosphate [cytosol]
   Genes: k141_106_10 or (k141_105_15 and k141_133_6)

175. Chromate transport out via proton antiport (cytoplasm to periplasm)
   Chromate [cytosol] + H+ [periplasm] → Chromate [periplasm] + H+ [cytosol]
   Genes: k141_119_74

176. L-cysteine export via ABC system (cytoplasm to periplasm), EC 3.6.3.21
   ATP [cytosol] + L-Cysteine [cytosol] + H2O [cytosol] → ADP [cytosol] + L-Cysteine [periplasm] + H+ [cytosol] + Phosphate [cytosol]
   Genes: k141_17_61 or (k141_133_143 and k141_17_61) or (k141_17_61 and k141_88_108)

177. L-cysteine uptake via ABC system (periplasm), EC 3.6.3.21
   ATP [cytosol] + L-Cysteine [periplasm] + H2O [cytosol] → ADP [cytosol] + L-Cysteine [cytosol] + H+ [cytosol] + Phosphate [cytosol]
   Genes: k141_106_10 or k141_133_6

178. D-arabinose transport via proton symport (periplasm)
   D Arabinose [periplasm] + H+ [periplasm] → D Arabinose [cytosol] + H+ [cytosol]
   Genes: k141_23_47

179. D-arabinose transport via proton antiport (periplasm)
   D Arabinose [cytosol] + H+ [periplasm] → D Arabinose [periplasm] + H+ [cytosol]

180. Glycine betaine transport via ABC system (periplasm)
   ATP [cytosol] + Glycine betaine [periplasm] + H2O [cytosol] → ADP [cytosol] + Glycine betaine [cytosol] + H+ [cytosol] + Phosphate [cytosol]
   Genes: k141_33_42 or (k141_33_42 and k141_33_43) or (k141_33_42 and k141_33_43 and k141_33_44)

181. Glycine betaine transport via proton antiport (periplasm)
   Glycine betaine [cytosol] + H+ [periplasm] → Glycine betaine [periplasm] + H+ [cytosol]

182. Glycine transport in via sodium symport (periplasm)
   Glycine [periplasm] + Sodium [periplasm] → Glycine [cytosol] + Sodium [cytosol]
   Genes: k141_0_71

183. Glycine transport via facillitated diffusion
   Glycine [cytosol] ⇌ Glycine [periplasm]

184. Guanosine transport in via proton symport (periplasm)
   Guanosine [periplasm] + H+ [periplasm] → Guanosine [cytosol] + H+ [cytosol]
   Genes: k141_142_22

185. Guanosine transport out via proton antiport (periplasm)
   Guanosine [cytosol] + H+ [periplasm] → Guanosine [periplasm] + H+ [cytosol]

186. Inosine transport in via proton symport (periplasm)
   H+ [periplasm] + Inosine [periplasm] → H+ [cytosol] + Inosine [cytosol]
   Genes: k141_142_22

187. Inosine transport out via proton antiport (perisplasm)
   H+ [periplasm] + Inosine [cytosol] → H+ [cytosol] + Inosine [periplasm]

188. Manganese transport in via permease (no H+)
   Manganese [cytosol] → Manganese [periplasm]
   Genes: k141_151_14

189. Manganese (Mn+2) transport in via proton symport (periplasm)
   H+ [periplasm] + Manganese [periplasm] → H+ [cytosol] + Manganese [cytosol]
   Genes: k141_151_126 or k141_88_74

190. Protoheme transport via ABC system  periplasm to cytosol
   ATP [cytosol] + H2O [cytosol] + Protoheme [periplasm] → ADP [cytosol] + H+ [cytosol] + Protoheme [cytosol] + Phosphate [cytosol]
   Genes: k141_121_6 and k141_151_132

191. Protoheme transport via ABC system (periplasm), EC 3.6.3.41
   ATP [cytosol] + H2O [cytosol] + Protoheme [cytosol] → ADP [cytosol] + H+ [cytosol] + Protoheme [periplasm] + Phosphate [cytosol]
   Genes: k141_101_4 or k141_88_17

Subsystem: Transport, Inner Membrane